1694.0 (lanl/friendlyNets): Folate biosynthesis
Organism: Bifidobacterium pseudolongum
7 reactions and 3 genes.
The model file names no subsystems; reactions are grouped by the subsystem or pathway that their identifiers have in BiGG, VMH, KEGG or MetaCyc, so a group may be only a fragment of its pathway.

reaction | equation | compartment | EC | gene rule | PMID
rxn02504_c0: 2-amino-4-hydroxy-6-(D-erythro-1,2,3-trihydroxypropyl)-7,8-dihydropteridine glycolaldehyde-lyase | Dihydroneopterin <-> Glycolaldehyde + 6-hydroxymethyl dihydropterin | cytosol | 4.1.2.25 | WP_253611124.1 | -
rxn02503_c0: ATP:2-amino-4-hydroxy-6-hydroxymethyl-7,8-dihydropteridine 6'-pyrophosphotransferase | ATP + 6-hydroxymethyl dihydropterin -> AMP + H+ + 2-Amino-4-hydroxy-6-hydroxymethyl-7-8-dihydropteridinediphosphate | cytosol | 2.7.6.3 | WP_253611124.1 | -
rxn02201_c0: 2-amino-4-hydroxy-6-hydroxymethyl-7,8-dihydropteridine-diphosphate:4-aminobenzoate 2-amino-4-hydroxydihydropteridine-6-methenyltransferase | ABEE + 2-Amino-4-hydroxy-6-hydroxymethyl-7-8-dihydropteridinediphosphate -> PPi + H+ + Dihydropteroate | cytosol | 2.5.1.15 | WP_253611124.1 | -
rxn02200_c0: 2-amino-4-hydroxy-6-hydroxymethyl-7,8-dihydropteridine:4-aminobenzoate 2-amino-4-hydroxydihydropteridine-6-methenyltransferase | ABEE + 6-hydroxymethyl dihydropterin <-> H2O + Dihydropteroate | cytosol | 2.5.1.15 | WP_253611124.1 | -
rxn01603_c0: 7,8-dihydropteroate:L-glutamate ligase (ADP-forming) | ATP + L-Glutamate + Dihydropteroate -> ADP + Phosphate + H+ + Dihydrofolate | cytosol | 6.3.2.12, 6.3.2.17 | WP_253610701.1 and WP_253610701.1 | -
rxn03174_c0: 2-Amino-4-hydroxy-6-(erythro-1,2,3-trihydroxypropyl) dihydropteridine triphosphate hydrolase | 2,5-Diamino-6-(5'-triphosphoryl-3',4'-trihydroxy-2'-oxopentyl)- amino-4-oxopyrimidine -> 7,8-Dihydroneopterin 3'-triphosphate + H2O | cytosol | 3.5.4.16 | WP_129917479.1 | -
rxn00689_c0: Tetrahydrofolate:L-glutamate gamma-ligase (ADP-forming) | ATP + L-Glutamate + Tetrahydrofolate -> THF-L-glutamate + ADP + Phosphate + H+ | cytosol | 6.3.2.17 | WP_253610701.1 | -

Genes: WP_253611124.1, WP_129917479.1, WP_253610701.1